A KEGG organism pathway
Organism: Erythrobacter litoralis HTCC2594 (Prokaryotes > Bacteria > Alphaproteobacteria > Erythrobacter)
Genes are placed on KEGG's reference pathway by orthology. The organism may not use every step.

## Reaction sequence 1
1. L-Aspartate => Iminoaspartate. L-Aspartate + Oxygen <=> Iminoaspartate + Hydrogen peroxide (R00481, EC 1.4.3.16). Catalysed by L-aspartate oxidase: ELI_11660.
2. Iminoaspartate => Quinolinate. Quinolinate + 2 H2O + Orthophosphate <=> Iminoaspartate + Glycerone phosphate (R04292, EC 2.5.1.72). Catalysed by quinolinate synthase: ELI_00440.
3. Quinolinate => Nicotinate D-ribonucleotide. Nicotinate D-ribonucleotide + Diphosphate + CO2 <=> Quinolinate + 5-Phospho-alpha-D-ribose 1-diphosphate (R03348, EC 2.4.2.19). Catalysed by nicotinate-nucleotide pyrophosphorylase (carboxylating): ELI_12670.
4. Nicotinate D-ribonucleotide <=> Deamino-NAD+. ATP + Nicotinate D-ribonucleotide <=> Diphosphate + Deamino-NAD+ (R03005, EC 2.7.7.18). Catalysed by nicotinate-nucleotide adenylyltransferase: ELI_13225.
5. Deamino-NAD+ => NAD+. ATP + Deamino-NAD+ + L-Glutamine + H2O <=> AMP + Diphosphate + NAD+ + L-Glutamate (R00257, EC 6.3.5.1). Catalysed by NAD+ synthase (glutamine-hydrolysing): ELI_08405.

## Further reactions
* Succinate semialdehyde => Succinate. Succinate semialdehyde + NAD+ + H2O <=> Succinate + NADH + H+ (R00713, EC 1.2.1.16). Catalysed by succinate-semialdehyde dehydrogenase / glutarate-semialdehyde dehydrogenase: ELI_12665, ELI_11370, ELI_08730.
* Succinate semialdehyde => Succinate. Succinate semialdehyde + NADP+ + H2O <=> Succinate + NADPH + H+ (R00714, EC 1.2.1.16, 1.2.1.79). Catalysed by succinate-semialdehyde dehydrogenase / glutarate-semialdehyde dehydrogenase: ELI_12665, ELI_11370, ELI_08730.
* Nicotinate D-ribonucleotide => Nicotinate D-ribonucleoside. Nicotinate D-ribonucleotide + H2O <=> Nicotinate D-ribonucleoside + Orthophosphate (R03346, EC 3.1.3.5). Catalysed by 5'/3'-nucleotidase: ELI_00605.
* Deamino-NAD+ => Nicotinate D-ribonucleotide. Deamino-NAD+ + H2O <=> AMP + Nicotinate D-ribonucleotide (R03004, EC 3.6.1.22, 3.6.1.9). Catalysed by NAD+ diphosphatase: ELI_08565; nucleoside triphosphate diphosphatase: ELI_06250.
* NAD+ => Nicotinamide D-ribonucleotide. NAD+ + H2O <=> AMP + Nicotinamide D-ribonucleotide (R00103, EC 3.6.1.22, 3.6.1.9). Catalysed by NAD+ diphosphatase: ELI_08565; nucleoside triphosphate diphosphatase: ELI_06250.
* Nicotinamide D-ribonucleotide <=> NAD+. ATP + Nicotinamide D-ribonucleotide <=> Diphosphate + NAD+ (R00137, EC 2.7.7.18). Catalysed by nicotinate-nucleotide adenylyltransferase: ELI_13225.
* NAD+ => NADP+. ATP + NAD+ <=> ADP + NADP+ (R00104, EC 2.7.1.23). Catalysed by NAD+ kinase: ELI_05105.
* NAD+ => Nicotinamide. NAD+ + Histone N6-acetyl-L-lysine + H2O <=> Nicotinamide + Histone-L-lysine + O-Acetyl-ADP-ribose + H+ (R10633, EC 2.3.1.286). Catalysed by NAD-dependent protein deacetylase/lipoamidase: ELI_10580.
* NAD+ => Nicotinamide. NAD+ + Protein N6-acetyl-L-lysine + H2O <=> Nicotinamide + Protein lysine + O-Acetyl-ADP-ribose + H+ (R10634, EC 2.3.1.286). Catalysed by NAD-dependent protein deacetylase/lipoamidase: ELI_10580.
* NAD+ <=> NADP+. NADPH + NAD+ + H+ <=> NADP+ + NADH + H+ (R13176, EC 7.1.1.1). Catalysed by proton-translocating NAD(P)+ transhydrogenase subunit alpha: ELI_02335, ELI_02345; proton-translocating NAD(P)+ transhydrogenase subunit beta: ELI_02350.
* Nicotinamide D-ribonucleotide => Nicotinate D-ribonucleotide. Nicotinamide D-ribonucleotide + H2O <=> Nicotinate D-ribonucleotide + Ammonia (R02322, EC 3.5.1.42). Catalysed by nicotinamide-nucleotide amidase: ELI_06300, ELI_07205.
* Nicotinamide D-ribonucleotide => Nicotinamide-beta-riboside. Nicotinamide D-ribonucleotide + H2O <=> Nicotinamide-beta-riboside + Orthophosphate (R02323, EC 3.1.3.5). Catalysed by 5'/3'-nucleotidase: ELI_00605.

This pathway is Nicotinate and nicotinamide metabolism - Erythrobacter litoralis HTCC2594.
KEGG pathway eli00760
Class: Metabolism > Metabolism of cofactors and vitamins

## Modules complete in this genome
* NAD biosynthesis, aspartate => quinolinate => NAD (M00115)
